Inositol phosphate metabolism in Campylobacter coli 2680
Subsystem of AGORA2 Campylobacter coli 2680, a genome-scale metabolic model of Campylobacter coli 2680, version 2.01. It holds 5 reactions and 6 genes.

1. 1-Phosphatidyl-1D-Myo-Inositol-3, 4-Bisphosphate 4-Phosphohydrolase, EC 3.1.3.66
   H2O + 1-phosphatidyl-1D-myo-inositol 3,4-bisphosphate(5-) => 1-phosphatidyl-1D-myo-inositol 3-phosphate(3-) + phosphate  (cytosol)
   Genes: CCO111_RS06440

2. Inositol-1, 4, 5-Trisphosphate 3-Kinase
   ATP + 1D-myo-inositol 1,4,5-trisphosphate(6-) => ADP + H+ + 1D-myo-inositol 1,3,4,5-tetrakisphosphate(8-)  (cytosol)
   Genes: FOC43_RS03620 or CCO111_RS00880

3. Inositol-3, 4-Bisphosphate 4-Phosphatase, EC 3.1.3.66
   H2O + 1D-myo-Inositol 3,4-bisphosphate => 1D-myo-inositol 3-phosphate(2-) + phosphate  (cytosol)
   Genes: CCO111_RS06440

4. myo-Inositol-hexakisphosphate 6-phosphohydrolase
   H2O + myo-inositol hexakisphosphate(12-) <=> myo-inositol 1,3,4,5,6-pentakisphosphate(10-) + phosphate  (cytosol)
   Genes: CCO111_RS08330 or CCO111_RS01975

5. ATP:1-phosphatidyl-1D-myo-inositol-4-phosphate 5-phosphotransferase
   ATP + 1-phosphatidyl-1D-myo-inositol 4-phosphate(3-) <=> ADP + H+ + phosphatidylinositol 4,5-bisphosphate  (cytosol)
   Genes: FOC43_RS05530